Galactose metabolism in Bacteroides cellulosilyticus
Subsystem of 246787.511 (emmamglass/ProbioticsAndWomensHealth), a genome-scale metabolic model of Bacteroides cellulosilyticus. It holds 21 reactions and 87 genes.
The model file names no subsystems; reactions are grouped by the subsystem or pathway that their identifiers have in BiGG, VMH, KEGG or MetaCyc, so a group may be only a fragment of its pathway.
Identifiers like bcel:BcellWH2_02847 are KEGG genes, often of other species, which seem to stand in for this genome's matching genes.

reaction | equation | compartment | EC | gene rule | PMID
rxn34772_c: Galactosylglycerol Galactohydrolase | Galactosylglycerol + H2O ⇌ Glycerol + Galactose | cytosol | 3.2.1.22 | bcel:BcellWH2_02847 or bcel:BcellWH2_00729 or bcel:BcellWH2_00425 or bcel:BcellWH2_03485 or bcel:BcellWH2_01206 or bvs:BARVI_10620 or fgl:EM308_14155 or bcel:BcellWH2_01331 | -
rxn34778_c: Manninotriose Galactohydrolase | Manninotriose + H2O ⇌ Galactose + Melibiose | cytosol | 3.2.1.22 | bcel:BcellWH2_02847 or bcel:BcellWH2_00729 or bcel:BcellWH2_00425 or bcel:BcellWH2_03485 or bcel:BcellWH2_01206 or bvs:BARVI_10620 or fgl:EM308_14155 or bcel:BcellWH2_01331 | -
rxn34777_c: Melibiitol Galactohydrolase | Melibiitol + H2O ⇌ Sorbitol + Galactose | cytosol | 3.2.1.22 | bcel:BcellWH2_02847 or bcel:BcellWH2_00729 or bcel:BcellWH2_00425 or bcel:BcellWH2_03485 or bcel:BcellWH2_01206 or bvs:BARVI_10620 or fgl:EM308_14155 or bcel:BcellWH2_01331 | -
rxn34769_c: Epimelibiose Galactohydrolase | Epimelibiose + H2O ⇌ D-Mannose + Galactose | cytosol | 3.2.1.22 | bcel:BcellWH2_02847 or bcel:BcellWH2_00729 or bcel:BcellWH2_00425 or bcel:BcellWH2_03485 or bcel:BcellWH2_01206 or bvs:BARVI_10620 or fgl:EM308_14155 or bcel:BcellWH2_01331 | -
rxn34779_c: 3-O-Alpha-D-Galactosyl-1D-Myo-Inositol Galactohydrolase | Galactinol + H2O ⇌ L-Inositol + Galactose | cytosol | 3.2.1.22 | bcel:BcellWH2_02847 or bcel:BcellWH2_00729 or bcel:BcellWH2_00425 or bcel:BcellWH2_03485 or bcel:BcellWH2_01206 or bvs:BARVI_10620 or fgl:EM308_14155 or bcel:BcellWH2_01331 | -
rxn34771_c: Galactose Oxidase | H2O + O2 + Galactose → D-Galactonate + H2O2 + H+ | cytosol | 1.1.3.9 | ssyi:EKG83_30520 | -
rxn02173_c: D-Galactonate hydro-lyase | D-Galactonate → 2-Dehydro-3-deoxy-D-galactonate + H2O | cytosol | 4.2.1.6 | psty:BFS30_01170 | -
rxn34770_c: ATP:D-galactose 1-phosphotransferase | ATP + Galactose ⇌ D-Galactose 1-phosphate + ADP + H+ | cytosol | 2.7.1.6 | bcel:BcellWH2_00919 | -
rxn15139_c: Melibiose Galactohydrolase | Melibiose + H2O ⇌ alpha-D-Galactose + ALPHA-D-GLUCOSE | cytosol | 3.2.1.22 | bcel:BcellWH2_02847 or bcel:BcellWH2_00729 or bcel:BcellWH2_00425 or bcel:BcellWH2_03485 or bcel:BcellWH2_01206 or bvs:BARVI_10620 or fgl:EM308_14155 or bcel:BcellWH2_01331 | -
rxn38342_c: R06070 | Melitose + H2O ⇌ Sucrose + alpha-D-Galactose | cytosol | 3.2.1.-, 3.2.1.22 | bcel:BcellWH2_02847 or bcel:BcellWH2_00729 or bcel:BcellWH2_00425 or bcel:BcellWH2_03485 or bcel:BcellWH2_01206 or bvs:BARVI_10620 or fgl:EM308_14155 or bcel:BcellWH2_01331 | -
rxn33488_c: Sucrose Alpha-Glucohydrolase | H2O + Sucrose ⇌ D-Fructose + ALPHA-D-GLUCOSE | cytosol | 3.2.1.10, 3.2.1.20, 3.2.1.26 | bcel:BcellWH2_04264 or bcel:BcellWH2_01209 or afl:Aflv_2783 or hyj:FHG12_11455 or zga:ZOBELLIA_316 or ruf:TH63_00410 or mas:Mahau_2677 or bcel:BcellWH2_01342 or bcel:BcellWH2_04493 or bis:DXK01_019565 or bcel:BcellWH2_02002 or gwc:GWCH70_0704 or bcel:BcellWH2_01208 or bcel:BcellWH2_02703 or bcel:BcellWH2_05313 or mil:ML5_4286 or bcel:BcellWH2_04836 or bcel:BcellWH2_04823 or bis:DXK01_005745 | -
rxn33560_c: Stachyose Fructohydrolase | H2O + Stachyose ⇌ D-Fructose + Manninotriose | cytosol | 3.2.1.26 | afl:Aflv_2783 or bcel:BcellWH2_01342 or mil:ML5_4286 | -
rxn31954_c: Raffinose Fructohydrolase | H2O + Melitose ⇌ D-Fructose + Melibiose | cytosol | 3.2.1.26 | afl:Aflv_2783 or bcel:BcellWH2_01342 or mil:ML5_4286 | -
rxn35560_c: Lactose galactohydrolase | beta-Lactose + H2O ⇌ beta D-Galactose + ALPHA-D-GLUCOSE | cytosol | 3.2.1.108 | bcel:BcellWH2_04483 or bcel:BcellWH2_02541 or psn:Pedsa_3402 or bcel:BcellWH2_03347 or bcel:BcellWH2_02118 or pbt:ING2E5B_2293 or mro:MROS_0565 or pek:FFJ24_013150 or bcel:BcellWH2_02368 or bcel:BcellWH2_01188 or bcel:BcellWH2_04842 or alus:STSP2_02465 or bcel:BcellWH2_03601 or lrs:PX52LOC_03356 or est:DN752_14270 or bcel:BcellWH2_00902 or bcel:BcellWH2_02728 or bcel:BcellWH2_04894 or bcel:BcellWH2_02971 or bcel:BcellWH2_02406 or gma:AciX8_2235 or pbas:SMSP2_00788 or bcel:BcellWH2_04940 or bgd:bgla_1g01550 or tth:TT_P0220 or bcel:BcellWH2_00901 or vbh:CMV30_05015 or vbh:CMV30_06060 or bcel:BcellWH2_02350 or alus:STSP2_02529 or pms:KNP414_06207 or bcel:BcellWH2_02841 or dys:G7050_11075 or coc:Coch_1011 or fls:GLV81_10835 or amu:Amuc_1666 or tep:TepRe1_0750 or bis:DXK01_017405 or bcel:BcellWH2_04834 or bcel:BcellWH2_03602 or sphe:GFH32_12385 or fln:FLA_2999 or bcel:BcellWH2_01648 or bcel:BcellWH2_01292 or bcel:BcellWH2_01162 or sus:Acid_2894 | -
rxn38341_c: R03634 | Stachyose + H2O ⇌ Melitose + alpha-D-Galactose | cytosol | 3.2.1.22 | bcel:BcellWH2_02847 or bcel:BcellWH2_00729 or bcel:BcellWH2_00425 or bcel:BcellWH2_03485 or bcel:BcellWH2_01206 or bvs:BARVI_10620 or fgl:EM308_14155 or bcel:BcellWH2_01331 | -
rxn38829_c: 4-epimerase | UDP-glucose ⇌ UDP-galactose | cytosol | 5.1.3.2 | fcr:HYN56_01755 or mdn:JT25_008190 or thin:CRN91_03465 or bpw:WESB_0606 or rix:RO1_34890 or bvs:BARVI_07710 or bcel:BcellWH2_00556 | -
rxn00358_c: UDP-D-galactopyranose furanomutase | UDP-galactose ⇌ UDP-D-galacto-1,4-furanose | cytosol | 5.4.99.9 | bcel:BcellWH2_00493 or bcel:BcellWH2_03834 | -
rxn33087_c: ATP:D-tagatose-6-phosphate 1-phosphotransferase | D-Tagatose 6-phosphate + ATP ⇌ D-Tagatose 1,6-biphosphate + ADP + H+ | cytosol | 2.7.1.11, 2.7.1.144, 2.7.1.56 | bcel:BcellWH2_02479 or bcel:BcellWH2_01539 | -
rxn32803_c: CTP:D-Tagatose 6-phosphate 1-phosphotransferase | CTP + D-Tagatose 6-phosphate ⇌ H+ + CDP + D-Tagatose 1,6-biphosphate | cytosol | 2.7.1.11 | bcel:BcellWH2_01539 | -
rxn32571_c: ITP:D-Tagatose 6-phosphate 1-phosphotransferase | ITP + D-Tagatose 6-phosphate ⇌ H+ + IDP + D-Tagatose 1,6-biphosphate | cytosol | 2.7.1.11 | bcel:BcellWH2_01539 | -
rxn32492_c: UTP:D-Tagatose 6-phosphate 1-phosphotransferase | UTP + D-Tagatose 6-phosphate ⇌ UDP + H+ + D-Tagatose 1,6-biphosphate | cytosol | 2.7.1.11 | bcel:BcellWH2_01539 | -